Generated from BioCyc Pathway/Genome Database (bernardnguyen/RetSynth): ursolate biosynthesis
Organism: an organism or community that the file does not name
3 reactions and 3 genes.

1. RXN-13500, EC 1.14.13.-
   alpha-amyrin + NADPH + oxygen + H+ => uvaol + NADP+ + H2O  (CCO-CYTOSOL)
   Genes: (G-27158) or (G-15228) or (G-17970)

2. RXN-13501, EC 1.14.19.-
   uvaol + NADPH + oxygen + H+ => ursolic aldehyde + NADP+ + 2 H2O  (CCO-CYTOSOL)
   Genes: (G-27158) or (G-15228) or (G-17970)

3. RXN-13502, EC 1.14.13.-
   ursolic aldehyde + NADPH + oxygen + H+ => ursolate + NADP+ + H2O  (CCO-CYTOSOL)
   Genes: (G-27158) or (G-15228) or (G-17970)

Genes: G-27158, G-15228, G-17970